bin4_IDBA_re-assembly_contigs.fa_assembly.RAST.mdl (vicru93/Community-scale-metabolic-modelling-in-AD): Exchange and demand reactions
Organism: an organism or community that the file does not name
101 reactions.

Boundary reactions, extracellular space, both ways: Cys-Gly; L-methionine R-oxide; Co2+; Riboflavin; Tetrathionate; H2S; Heme; Gly-Tyr; Cl-; Ala-Gln; NH3; Fumarate; L-Valine; Gly-Leu; 5-Methylthio-D-ribose; Phosphate; 4-Hydroxybenzoate; D-Mannose; D-Mannitol; Ala-His; L-Tryptophan; gly-glu-L; ala-L-glu-L; Pb; Fe2+; Vitamin B12; gly-asp-L; Pyruvate; Sucrose; Methanol; PPi; D-Lactate; Glycerol; Cd2+; Succinate; L-Isoleucine; Folate; Ursin; GLUM; Vitamin B12r; Mg; Thyminose; Sulfite; gly-pro-L; Cbl; D-Glucose; Zn2+; gly-asn-L; Calomide; D-Methionine; fe3; Gly-Gln; Amylotriose; Maltohexaose; Thiamin; 2-Oxoglutarate; D-Fructose; H2O; L-Methionine S-oxide; O2; L-Leucine; met-L-ala-L; Ala-Ala; TRHL; Chorismate; Cu2+; Gly-Phe; N-Acetyl-D-glucosamine; K+; Ni2+; Ca2+; Hg2+; Dulcose; Acetate; Mn2+; H+; Maltose; Salicin; Fe-enterochlin; Gly-Met; GSH; Nitrite; Ala-Leu; tungstate; CoA; Acetaldehyde; D-Ribose; Formate; CO2; H2S2O3; ala-L-Thr-L; Citrate; AMP; L-alanylglycine; L-Methionine; ala-L-asp-L; Gly-Cys; Enterobactin; Uracil.

Boundary reactions, cytosol, leaves the system: Biomass; glycogen(n-1).